# Biosynthesis of cofactors - Ochotona princeps (American pika)
KEGG pathway opi01240
Organism: Ochotona princeps (American pika) (Eukaryotes > Animals > Mammals > Lagomorpha)
The steps and any description are KEGG's general ones. This genome's genes are matched to them by orthology.
Class: Pathway map

Heme biosynthesis, animals and fungi, glycine => heme (module M00868, complete in this genome):
1. Glycine => 5-Aminolevulinate. Succinyl-CoA + Glycine <=> 5-Aminolevulinate + CoA + CO2 (R00830, EC 2.3.1.37). Catalysed by 5-aminolevulinate synthase: ALAS1 (101518285), ALAS2 (101525074).
2. 5-Aminolevulinate => Porphobilinogen. 2 5-Aminolevulinate <=> Porphobilinogen + 2 H2O (R00036, EC 4.2.1.24). Catalysed by porphobilinogen synthase: ALAD (101526024).
3. Porphobilinogen => Hydroxymethylbilane. 4 Porphobilinogen + H2O <=> Hydroxymethylbilane + 4 Ammonia (R00084, EC 2.5.1.61). Catalysed by hydroxymethylbilane synthase: HMBS (101536495).
4. Hydroxymethylbilane => Uroporphyrinogen III. Hydroxymethylbilane <=> Uroporphyrinogen III + H2O (R03165, EC 4.2.1.75). Catalysed by uroporphyrinogen-III synthase: UROS (101518281).
5. Uroporphyrinogen III => Coproporphyrinogen III. Uroporphyrinogen III <=> Coproporphyrinogen III + 4 CO2 (R03197, EC 4.1.1.37). Catalysed by uroporphyrinogen decarboxylase: UROD (101525160).
6. Coproporphyrinogen III => Protoporphyrinogen IX. Coproporphyrinogen III + Oxygen <=> Protoporphyrinogen IX + 2 CO2 + 2 H2O (R03220, EC 1.3.3.3). Catalysed by coproporphyrinogen III oxidase: CPOX (101532794).
7. Protoporphyrinogen IX => Protoporphyrin. Protoporphyrinogen IX + 3 Oxygen <=> Protoporphyrin + 3 Hydrogen peroxide (R03222, EC 1.3.3.4). Catalysed by protoporphyrinogen/coproporphyrinogen III oxidase: PPOX (101536345).
8. Protoporphyrin => Heme. Protoporphyrin + Fe2+ <=> Heme + 2 H+ (R00310, EC 4.98.1.1). Catalysed by protoporphyrin/coproporphyrin ferrochelatase: FECH (101521780).

NAD biosynthesis, tryptophan => quinolinate => NAD (module M00912, complete in this genome):
1. L-Tryptophan => L-Formylkynurenine. L-Tryptophan + Oxygen <=> L-Formylkynurenine (R00678, EC 1.13.11.11, 1.13.11.52). Catalysed by tryptophan 2,3-dioxygenase: TDO2 (101529063); indoleamine 2,3-dioxygenase: IDO1 (101519630), IDO2 (101526429).
2. L-Formylkynurenine => L-Kynurenine. L-Formylkynurenine + H2O <=> Formate + L-Kynurenine (R01959, EC 3.5.1.9). Catalysed by arylformamidase: AFMID (101518651).
3. L-Kynurenine => 3-Hydroxy-L-kynurenine. L-Kynurenine + Oxygen + NADPH + H+ <=> 3-Hydroxy-L-kynurenine + NADP+ + H2O (R01960, EC 1.14.13.9). Catalysed by kynurenine 3-monooxygenase: KMO (101526453).
4. 3-Hydroxy-L-kynurenine => 3-Hydroxyanthranilate. 3-Hydroxy-L-kynurenine + H2O <=> 3-Hydroxyanthranilate + L-Alanine (R02668, EC 3.7.1.3). Catalysed by kynureninase: KYNU (101518740).
5. 3-Hydroxyanthranilate => 2-Amino-3-carboxymuconate semialdehyde. 3-Hydroxyanthranilate + Oxygen <=> 2-Amino-3-carboxymuconate semialdehyde (R02665, EC 1.13.11.6). Catalysed by 3-hydroxyanthranilate 3,4-dioxygenase: HAAO (101516576).
6. 2-Amino-3-carboxymuconate semialdehyde => Quinolinate. Quinolinate + H2O <=> 2-Amino-3-carboxymuconate semialdehyde (R04293). Non-enzymatic.
7. Quinolinate => Nicotinate D-ribonucleotide. Nicotinate D-ribonucleotide + Diphosphate + CO2 <=> Quinolinate + 5-Phospho-alpha-D-ribose 1-diphosphate (R03348, EC 2.4.2.19). Catalysed by nicotinate-nucleotide pyrophosphorylase (carboxylating): QPRT (101535464).
8. Nicotinate D-ribonucleotide => Deamino-NAD+. ATP + Nicotinate D-ribonucleotide <=> Diphosphate + Deamino-NAD+ (R03005, EC 2.7.7.1, 2.7.7.18). Catalysed by nicotinamide mononucleotide adenylyltransferase: NMNAT2 (101519415), NMNAT1 (101527091), NMNAT3 (101532144).
9. Deamino-NAD+ => NAD+. ATP + Deamino-NAD+ + L-Glutamine + H2O <=> AMP + Diphosphate + NAD+ + L-Glutamate (R00257, EC 6.3.5.1). Catalysed by NAD+ synthase (glutamine-hydrolysing): NADSYN1 (101520471).

Ubiquinone biosynthesis, eukaryotes, 4-hydroxybenzoate + polyprenyl-PP => ubiquinone (module M00128, complete in this genome):
1. 4-Hydroxybenzoate + all-trans-Polyprenyl diphosphate => 4-Hydroxy-3-polyprenylbenzoate. all-trans-Polyprenyl diphosphate + 4-Hydroxybenzoate <=> 4-Hydroxy-3-polyprenylbenzoate + Diphosphate (R05000, EC 2.5.1.39). Catalysed by 4-hydroxybenzoate polyprenyltransferase: COQ2 (101525447).
2. 4-Hydroxy-3-polyprenylbenzoate => 3,4-Dihydroxy-5-polyprenylbenzoate. 4-Hydroxy-3-polyprenylbenzoate + 2 Reduced [2Fe-2S] ferredoxin + Oxygen + 2 H+ <=> 3,4-Dihydroxy-5-polyprenylbenzoate + 2 Oxidized [2Fe-2S] ferredoxin + H2O (R08770, EC 1.14.15.45). Catalysed by 4-hydroxy-3-polyprenylbenzoate 5-hydroxylase / 2-methoxy-6-polyprenylphenol 4-hydroxylase: COQ6 (101530363).
3. 3,4-Dihydroxy-5-polyprenylbenzoate => 3-Methoxy-4-hydroxy-5-polyprenylbenzoate. 3,4-Dihydroxy-5-polyprenylbenzoate + S-Adenosyl-L-methionine <=> 3-Methoxy-4-hydroxy-5-polyprenylbenzoate + S-Adenosyl-L-homocysteine (R08771, EC 2.1.1.114). Catalysed by polyprenyldihydroxybenzoate methyltransferase / 3-demethylubiquinol 3-O-methyltransferase: COQ3 (101528382).
4. 3-Methoxy-4-hydroxy-5-polyprenylbenzoate => 2-Polyprenyl-6-methoxyphenol. 3-Methoxy-4-hydroxy-5-polyprenylbenzoate <=> 2-Polyprenyl-6-methoxyphenol + CO2 (R08772, EC 4.1.1.130). Catalysed by 4-hydroxy-3-methoxy-5-polyprenylbenzoate decarboxylase: COQ4 (101527744).
5. 2-Polyprenyl-6-methoxyphenol => 2-Methoxy-6-all-trans-polyprenyl-1,4-benzoquinol. 2-Polyprenyl-6-methoxyphenol + 2 Reduced [2Fe-2S] ferredoxin + Oxygen + 2 H+ <=> 2-Methoxy-6-all-trans-polyprenyl-1,4-benzoquinol + 2 Oxidized [2Fe-2S] ferredoxin + H2O (R13426, EC 1.14.15.46). Catalysed by 4-hydroxy-3-polyprenylbenzoate 5-hydroxylase / 2-methoxy-6-polyprenylphenol 4-hydroxylase: COQ6.
6. 2-Methoxy-6-all-trans-polyprenyl-1,4-benzoquinol => 5-Methoxy-2-methyl-3-(all-trans-polyprenyl)benzene-1,4-diol. S-Adenosyl-L-methionine + 2-Methoxy-6-all-trans-polyprenyl-1,4-benzoquinol <=> S-Adenosyl-L-homocysteine + 5-Methoxy-2-methyl-3-(all-trans-polyprenyl)benzene-1,4-diol (R09737, EC 2.1.1.201). Catalysed by 2-methoxy-6-polyprenyl-1,4-benzoquinol methylase: COQ5 (101523789).
7. 5-Methoxy-2-methyl-3-(all-trans-polyprenyl)benzene-1,4-diol => 2-Polyprenyl-3-methyl-6-methoxy-1,4-benzoquinone. Reaction R13456. No gene is listed for this step.
8. 2-Polyprenyl-3-methyl-6-methoxy-1,4-benzoquinone => 2-Polyprenyl-3-methyl-5-hydroxy-6-methoxy-1,4-benzoquinone. 2-Polyprenyl-3-methyl-6-methoxy-1,4-benzoquinone + NADH + Oxygen <=> 2-Polyprenyl-3-methyl-5-hydroxy-6-methoxy-1,4-benzoquinone + NAD+ + H2O (R13408, EC 1.14.13.253). Catalysed by 3-demethoxyubiquinone 3-hydroxylase (NADH): COQ7 (101535287).
9. 2-Polyprenyl-3-methyl-5-hydroxy-6-methoxy-1,4-benzoquinone => Ubiquinone. 2-Polyprenyl-3-methyl-5-hydroxy-6-methoxy-1,4-benzoquinone + S-Adenosyl-L-methionine <=> Ubiquinone + S-Adenosyl-L-homocysteine (R08781, EC 2.1.1.64). Catalysed by polyprenyldihydroxybenzoate methyltransferase / 3-demethylubiquinol 3-O-methyltransferase: COQ3.

Ascorbate biosynthesis, animals, glucose-1P => ascorbate (module M00129, complete in this genome):
1. D-Glucose 1-phosphate => UDP-glucose. UTP + D-Glucose 1-phosphate <=> Diphosphate + UDP-glucose (R00289, EC 2.7.7.9). Catalysed by UTP--glucose-1-phosphate uridylyltransferase: UGP2 (101520727).
2. UDP-glucose => UDP-glucuronate. UDP-glucose + H2O + 2 NAD+ <=> UDP-glucuronate + 2 NADH + 2 H+ (R00286, EC 1.1.1.22). Catalysed by UDPglucose 6-dehydrogenase: UGDH (101521290).
3. UDP-glucuronate => beta-D-Glucuronoside. UDP-glucuronate + ROH <=> UDP + beta-D-Glucuronoside (R01383, EC 2.4.1.17). Catalysed by glucuronosyltransferase: 101518979, 101519225, 101521271, 101521755, 101525627, 101526359, 101526841, 101527092, 101527508, 101527754, 101528265, 101528508, 101528743, 101533137, 118759004, 118759009.
4. beta-D-Glucuronoside => D-Glucuronate. H2O + beta-D-Glucuronoside <=> D-Glucuronate + Alcohol (R01478, EC 3.2.1.31). Catalysed by beta-glucuronidase: GUSB (101522272).
5. D-Glucuronate => L-Gulonate. L-Gulonate + NADP+ <=> D-Glucuronate + NADPH + H+ (R01481, EC 1.1.1.2). Catalysed by alcohol dehydrogenase (NADP+): 101523257.
6. L-Gulonate => L-Gulono-1,4-lactone. L-Gulono-1,4-lactone + H2O <=> L-Gulonate (R02933, EC 3.1.1.17). Catalysed by gluconolactonase: RGN (101527474).
7. L-Gulono-1,4-lactone => Ascorbate. L-Gulono-1,4-lactone + Oxygen <=> L-xylo-Hexulonolactone + Hydrogen peroxide (R03184, EC 1.1.3.8). Catalysed by L-gulonolactone oxidase: 101534528. Then: Ascorbate <=> L-xylo-Hexulonolactone (R00647). Non-enzymatic. Alternatively: L-Gulono-1,4-lactone + Oxygen <=> Ascorbate + Hydrogen peroxide (R10053, EC 1.1.3.8). Catalysed by L-gulonolactone oxidase: 101534528.

Adenine ribonucleotide biosynthesis, IMP => ADP,ATP (module M00049, complete in this genome):
1. IMP => N6-(1,2-Dicarboxyethyl)-AMP. GTP + IMP + L-Aspartate <=> GDP + Orthophosphate + N6-(1,2-Dicarboxyethyl)-AMP (R01135, EC 6.3.4.4). Catalysed by adenylosuccinate synthase: ADSS1 (101519261), ADSS2 (101525324).
2. N6-(1,2-Dicarboxyethyl)-AMP => AMP. N6-(1,2-Dicarboxyethyl)-AMP <=> Fumarate + AMP (R01083, EC 4.3.2.2). Catalysed by adenylosuccinate lyase: ADSL (101520440).
3. AMP => ADP. ATP + AMP <=> 2 ADP (R00127, EC 2.7.4.3). Catalysed by adenylate kinase: AK8 (101520933), 101525546, 101528824, AK7 (101529036), AK5 (101530522), AK1 (101530718), 101534347, AK4 (101535544), AK2 (101535712); adenylate/nucleoside-diphosphate kinase: AK9 (101522533). Alternatively: Nucleoside triphosphate + AMP <=> NDP + ADP (R00333, EC 2.7.4.10). Catalysed by nucleoside-triphosphate--adenylate kinase: AK3 (101524112).
4. ADP => ATP. ATP + NDP <=> ADP + Nucleoside triphosphate (R00331, EC 2.7.4.6). Catalysed by nucleoside-diphosphate kinase: NME6 (101519425), 101519623, NME3 (101519960), NME7 (101528481), NME4 (101533930), 105941499; adenylate/nucleoside-diphosphate kinase: AK9.

Pyrimidine ribonucleotide biosynthesis, UMP => UDP/UTP,CDP/CTP (module M00052, complete in this genome):
1. UMP <=> UDP. ATP + UMP <=> ADP + UDP (R00158, EC 2.7.4.14). Catalysed by UMP-CMP kinase: CMPK1 (101528837); UMP-CMP kinase 2, mitochondrial: CMPK2 (101530841).
2. UDP <=> UTP. ATP + UDP <=> ADP + UTP (R00156, EC 2.7.4.6). Catalysed by nucleoside-diphosphate kinase: NME6, 101519623, NME3, NME7, NME4, 105941499; adenylate/nucleoside-diphosphate kinase: AK9.
3. UTP => CTP. ATP + UTP + Ammonia <=> ADP + Orthophosphate + CTP (R00571, EC 6.3.4.2). Catalysed by CTP synthase: CTPS1 (101516682), CTPS2 (101530734). Alternatively: ATP + UTP + L-Glutamine + H2O <=> ADP + Orthophosphate + CTP + L-Glutamate (R00573, EC 6.3.4.2). Catalysed by CTP synthase: CTPS1, CTPS2.
4. CTP <=> CDP. ATP + CDP <=> ADP + CTP (R00570, EC 2.7.4.6). Catalysed by nucleoside-diphosphate kinase: NME6, 101519623, NME3, NME7, NME4, 105941499; adenylate/nucleoside-diphosphate kinase: AK9.

C1-unit interconversion, eukaryotes (module M00141, complete in this genome):
1. Tetrahydrofolate => 5,10-Methylenetetrahydrofolate. 5,10-Methylenetetrahydrofolate + Glycine + H2O <=> Tetrahydrofolate + L-Serine (R00945, EC 2.1.2.1). Catalysed by glycine hydroxymethyltransferase: SHMT2 (101520812), SHMT1 (101533948).
2. 5,10-Methylenetetrahydrofolate <=> 5,10-Methenyltetrahydrofolate. 5,10-Methylenetetrahydrofolate + NADP+ <=> 5,10-Methenyltetrahydrofolate + NADPH (R01220, EC 1.5.1.5). Catalysed by methylenetetrahydrofolate dehydrogenase (NADP+) / methenyltetrahydrofolate cyclohydrolase / formyltetrahydrofolate synthetase: MTHFD1 (101521869). Alternatively: 5,10-Methylenetetrahydrofolate + NAD+ <=> 5,10-Methenyltetrahydrofolate + NADH (R01218, EC 1.5.1.15). Catalysed by methylenetetrahydrofolate dehydrogenase(NAD+) / 5,10-methenyltetrahydrofolate cyclohydrolase: MTHFD2 (101533756), MTHFD2L (101534502).
3. 5,10-Methenyltetrahydrofolate <=> 10-Formyltetrahydrofolate. 5,10-Methenyltetrahydrofolate + H2O <=> 10-Formyltetrahydrofolate + H+ (R01655, EC 3.5.4.9). Catalysed by methylenetetrahydrofolate dehydrogenase (NADP+) / methenyltetrahydrofolate cyclohydrolase / formyltetrahydrofolate synthetase: MTHFD1; methylenetetrahydrofolate dehydrogenase(NAD+) / 5,10-methenyltetrahydrofolate cyclohydrolase: MTHFD2, MTHFD2L.
4. 10-Formyltetrahydrofolate => Tetrahydrofolate. Tetrahydrofolate + Formate + ATP <=> ADP + Orthophosphate + 10-Formyltetrahydrofolate (R00943, EC 6.3.4.3). Catalysed by methylenetetrahydrofolate dehydrogenase (NADP+) / methenyltetrahydrofolate cyclohydrolase / formyltetrahydrofolate synthetase: MTHFD1; monofunctional C1-tetrahydrofolate synthase, mitochondrial: MTHFD1L (101523974).

Coenzyme A biosynthesis, pantothenate => CoA (module M00120, complete in this genome):
1. Pantothenate => D-4'-Phosphopantothenate. ATP + Pantothenate <=> ADP + D-4'-Phosphopantothenate (R03018, EC 2.7.1.33). Catalysed by type II pantothenate kinase: PANK3 (101516117), PANK2 (101518964), PANK1 (101522379).
2. D-4'-Phosphopantothenate => (R)-4'-Phosphopantothenoyl-L-cysteine. ATP + D-4'-Phosphopantothenate + L-Cysteine <=> AMP + Diphosphate + (R)-4'-Phosphopantothenoyl-L-cysteine (R04230, EC 6.3.2.51). Catalysed by phosphopantothenate---cysteine ligase (ATP): PPCS (101535629).
3. (R)-4'-Phosphopantothenoyl-L-cysteine => Pantetheine 4'-phosphate. (R)-4'-Phosphopantothenoyl-L-cysteine <=> Pantetheine 4'-phosphate + CO2 (R03269, EC 4.1.1.36). Catalysed by phosphopantothenoylcysteine decarboxylase: PPCDC (101529229).
4. Pantetheine 4'-phosphate => Dephospho-CoA. ATP + Pantetheine 4'-phosphate <=> Diphosphate + Dephospho-CoA (R03035, EC 2.7.7.3). Catalysed by phosphopantetheine adenylyltransferase / dephospho-CoA kinase: COASY (101520064).
5. Dephospho-CoA => CoA. ATP + Dephospho-CoA <=> ADP + CoA (R00130, EC 2.7.1.24). Catalysed by phosphopantetheine adenylyltransferase / dephospho-CoA kinase: COASY.

Molybdenum cofactor biosynthesis, GTP => molybdenum cofactor (module M00880, complete in this genome):
1. GTP => (8S)-3',8-Cyclo-7,8-dihydroguanosine 5'-triphosphate. GTP + S-Adenosyl-L-methionine + Reduced acceptor <=> (8S)-3',8-Cyclo-7,8-dihydroguanosine 5'-triphosphate + 5'-Deoxyadenosine + L-Methionine + Acceptor (R09394, EC 4.1.99.22). Catalysed by GTP 3',8-cyclase / cyclic pyranopterin monophosphate synthase: MOCS1 (101530631).
2. (8S)-3',8-Cyclo-7,8-dihydroguanosine 5'-triphosphate => Precursor Z. (8S)-3',8-Cyclo-7,8-dihydroguanosine 5'-triphosphate + H2O <=> Precursor Z + Diphosphate (R11372, EC 4.6.1.17). Catalysed by GTP 3',8-cyclase / cyclic pyranopterin monophosphate synthase: MOCS1.
3. Precursor Z => Molybdopterin. Precursor Z + 2 Thiocarboxy-[sulfur-carrier protein] <=> Molybdopterin + 2 Sulfur-carrier protein (R09395, EC 2.8.1.12). Catalysed by molybdopterin synthase catalytic subunit: MOCS2 (101520501).
4. Molybdopterin => Adenylated molybdopterin. ATP + Molybdopterin <=> Diphosphate + Adenylated molybdopterin (R09726, EC 2.7.7.75). Catalysed by gephyrin: GPHN (101523430).
5. Adenylated molybdopterin => Molybdoenzyme molybdenum cofactor. Adenylated molybdopterin + Molybdate <=> Molybdoenzyme molybdenum cofactor + AMP + H2O (R09735, EC 2.10.1.1). Catalysed by gephyrin: GPHN.

Lipoic acid biosynthesis, animals and bacteria, octanoyl-ACP => dihydrolipoyl-H => dihydrolipoyl-E2 (module M00883, complete in this genome):
1. Octanoyl-[acp] => [Glycine cleavage system H]-N6-octanoyl-L-lysine. Octanoyl-[acp] + Glycine cleavage system H <=> [Glycine cleavage system H]-N6-octanoyl-L-lysine + Acyl-carrier protein (R12428, EC 2.3.1.181). Catalysed by lipoyl(octanoyl) transferase 2: LIPT2 (101528721).
2. [Glycine cleavage system H]-N6-octanoyl-L-lysine => Dihydrolipoylprotein. [Glycine cleavage system H]-N6-octanoyl-L-lysine + [Fe-S] cluster scaffold protein carrying a [4Fe-4S]2+ cluster + 2 S-Adenosyl-L-methionine + 2 Reduced [2Fe-2S] ferredoxin + 8 H+ <=> Dihydrolipoylprotein + [Fe-S] cluster scaffold protein + 2 Hydrogen sulfide + 4 Fe2+ + 2 L-Methionine + 2 5'-Deoxyadenosine + 2 Oxidized [2Fe-2S] ferredoxin (R12424, EC 2.8.1.8). Catalysed by lipoyl synthase: LIAS (101521683).
3. Dihydrolipoylprotein => Enzyme N6-(dihydrolipoyl)lysine. Dihydrolipoylprotein + Lipoyl-carrier protein E2 <=> Glycine cleavage system H + Enzyme N6-(dihydrolipoyl)lysine (R12432, EC 2.3.1.204). Catalysed by lipoyltransferase 1: LIPT1 (101532722).

Glutathione biosynthesis, glutamate => glutathione (module M00118, complete in this genome):
1. L-Glutamate => gamma-L-Glutamyl-L-cysteine. ATP + L-Glutamate + L-Cysteine <=> ADP + Orthophosphate + gamma-L-Glutamyl-L-cysteine (R00894, EC 6.3.2.2). Catalysed by glutamate---cysteine ligase catalytic subunit: GCLC (101530753); glutamate---cysteine ligase regulatory subunit: GCLM (101521136).
2. gamma-L-Glutamyl-L-cysteine => Glutathione. ATP + gamma-L-Glutamyl-L-cysteine + Glycine <=> ADP + Orthophosphate + Glutathione (R00497, EC 6.3.2.3). Catalysed by glutathione synthase: GSS (101528149).

De novo pyrimidine biosynthesis, glutamine (+ PRPP) => UMP (module M00051, partly present):
1. L-Glutamine => Carbamoyl phosphate. 2 ATP + L-Glutamine + HCO3- + H2O <=> 2 ADP + Orthophosphate + L-Glutamate + Carbamoyl phosphate (R00575, EC 6.3.5.5). Catalysed by carbamoyl-phosphate synthase / aspartate carbamoyltransferase / dihydroorotase: CAD (101536661).
2. Carbamoyl phosphate => N-Carbamoyl-L-aspartate. Carbamoyl phosphate + L-Aspartate <=> Orthophosphate + N-Carbamoyl-L-aspartate (R01397, EC 2.1.3.2). Catalysed by carbamoyl-phosphate synthase / aspartate carbamoyltransferase / dihydroorotase: CAD.
3. N-Carbamoyl-L-aspartate => (S)-Dihydroorotate. (S)-Dihydroorotate + H2O <=> N-Carbamoyl-L-aspartate (R01993, EC 3.5.2.3). Catalysed by carbamoyl-phosphate synthase / aspartate carbamoyltransferase / dihydroorotase: CAD.
4. (S)-Dihydroorotate => Orotate. (S)-Dihydroorotate + Quinone <=> Orotate + Hydroquinone (R01868, EC 1.3.5.2). Catalysed by dihydroorotate dehydrogenase: DHODH (101534370).
5. Orotate + 5-Phospho-alpha-D-ribose 1-diphosphate => Orotidine 5'-phosphate. Orotidine 5'-phosphate + Diphosphate <=> Orotate + 5-Phospho-alpha-D-ribose 1-diphosphate (R01870, EC 2.4.2.10). Catalysed by uridine monophosphate synthetase: UMPS (101522685).
6. Orotidine 5'-phosphate => UMP. Orotidine 5'-phosphate <=> UMP + CO2 (R00965, EC 4.1.1.23). Catalysed by uridine monophosphate synthetase: UMPS.

Heme biosynthesis, bacteria, glutamyl-tRNA => coproporphyrin III => heme (module M00926, partly present):
1. L-Glutamyl-tRNA(Glu) => (S)-4-Amino-5-oxopentanoate. Reaction R04109. No gene is listed for this step.
2. (S)-4-Amino-5-oxopentanoate => 5-Aminolevulinate. Reaction R02272. No gene is listed for this step.
3. 5-Aminolevulinate => Porphobilinogen. Reaction R00036 (ALAD), as in step 2 of module M00868.
4. Porphobilinogen => Hydroxymethylbilane. Reaction R00084 (HMBS), as in step 3 of module M00868.
5. Hydroxymethylbilane => Uroporphyrinogen III. Reaction R03165 (UROS), as in step 4 of module M00868.
6. Uroporphyrinogen III => Coproporphyrinogen III. Reaction R03197 (UROD), as in step 5 of module M00868.
7. Coproporphyrinogen III => Coproporphyrin III. Coproporphyrinogen III + 3 Oxygen <=> Coproporphyrin III + 3 Hydrogen peroxide (R04178, EC 1.3.3.15). Catalysed by protoporphyrinogen/coproporphyrinogen III oxidase: PPOX.
8. Coproporphyrin III => Fe-coproporphyrin III. Fe-coproporphyrin III + 2 H+ <=> Coproporphyrin III + Fe2+ (R11329, EC 4.99.1.9). Catalysed by protoporphyrin/coproporphyrin ferrochelatase: FECH.
9. Fe-coproporphyrin III => Heme. Reaction R11522. No gene is listed for this step.

NAD biosynthesis, aspartate => quinolinate => NAD (module M00115, partly present):
1. L-Aspartate => Iminoaspartate. L-Aspartate + NAD+ <=> Iminoaspartate + NADH + H+ (R07410, EC 1.4.1.21). Catalysed by aspartate dehydrogenase: ASPDH (101516226). Alternatively: L-Aspartate + NADP+ <=> Iminoaspartate + NADPH + H+ (R07407, EC 1.4.1.21). Catalysed by aspartate dehydrogenase: ASPDH.
2. Iminoaspartate => Quinolinate. Reaction R04292. No gene is listed for this step.
3. Quinolinate => Nicotinate D-ribonucleotide. Reaction R03348 (QPRT), as in step 7 of module M00912.
4. Nicotinate D-ribonucleotide => Deamino-NAD+. Reaction R03005 (NMNAT2, NMNAT1, NMNAT3), as in step 8 of module M00912.
5. Deamino-NAD+ => NAD+. Reaction R00257 (NADSYN1), as in step 9 of module M00912.

Lipoic acid biosynthesis, plants and bacteria, octanoyl-ACP => dihydrolipoyl-E2/H (module M00881, partly present):
1. Octanoyl-[acp] => [Lipoyl-carrier protein E2]-N6-octanoyl-L-lysine. Octanoyl-[acp] + Lipoyl-carrier protein E2 <=> [Lipoyl-carrier protein E2]-N6-octanoyl-L-lysine + Acyl-carrier protein (R12427, EC 2.3.1.181). Catalysed by lipoyltransferase 1: LIPT1.
2. [Lipoyl-carrier protein E2]-N6-octanoyl-L-lysine => Enzyme N6-(dihydrolipoyl)lysine. [Lipoyl-carrier protein E2]-N6-octanoyl-L-lysine + [Fe-S] cluster scaffold protein carrying a [4Fe-4S]2+ cluster + 2 S-Adenosyl-L-methionine + 2 Reduced [2Fe-2S] ferredoxin + 8 H+ <=> Enzyme N6-(dihydrolipoyl)lysine + [Fe-S] cluster scaffold protein + 2 Hydrogen sulfide + 4 Fe2+ + 2 L-Methionine + 2 5'-Deoxyadenosine + 2 Oxidized [2Fe-2S] ferredoxin (R12423, EC 2.8.1.8). Catalysed by lipoyl synthase: LIAS.
3. From the substrate of step 1: Octanoyl-[acp] => [Glycine cleavage system H]-N6-octanoyl-L-lysine. Reaction R12428 (LIPT2), as in step 1 of module M00883.
4. [Glycine cleavage system H]-N6-octanoyl-L-lysine => Dihydrolipoylprotein. Reaction R12424 (LIAS), as in step 2 of module M00883.

Further reactions:
L-Glutamate => L-Glutamyl-tRNA(Glu). tRNA(Glu) + L-Glutamate + ATP <=> L-Glutamyl-tRNA(Glu) + Diphosphate + AMP (R05578, EC 6.1.1.17). Catalysed by glutamyl-tRNA synthetase: EARS2 (101521964); bifunctional glutamyl/prolyl-tRNA synthetase: EPRS1 (101516076).
Malonyl-[acp] methyl ester => 3-Ketoglutaryl-[acp] methyl ester. Malonyl-[acp] methyl ester + Malonyl-[acyl-carrier protein] <=> 3-Ketoglutaryl-[acp] methyl ester + CO2 + Acyl-carrier protein (R10115, EC 2.3.1.179). Catalysed by 3-oxoacyl-[acyl-carrier-protein] synthase II: OXSM (101518800).
Glutaryl-[acp] methyl ester => 3-Ketopimeloyl-[acp] methyl ester. Glutaryl-[acp] methyl ester + Malonyl-[acyl-carrier protein] <=> 3-Ketopimeloyl-[acp] methyl ester + CO2 + Acyl-carrier protein (R10119, EC 2.3.1.179). Catalysed by 3-oxoacyl-[acyl-carrier-protein] synthase II: OXSM.
Riboflavin => FMN. ATP + Riboflavin <=> ADP + FMN (R00549, EC 2.7.1.26). Catalysed by riboflavin kinase: RFK (101532225).
FMN => FAD. ATP + FMN <=> Diphosphate + FAD (R00161, EC 2.7.7.2). Catalysed by FAD synthetase: FLAD1 (101529789).
5-Methoxy-2-methyl-3-(all-trans-polyprenyl)benzene-1,4-diol => 3-Demethylubiquinol. 5-Methoxy-2-methyl-3-(all-trans-polyprenyl)benzene-1,4-diol + Reduced acceptor + Oxygen <=> 3-Demethylubiquinol + Acceptor + H2O (R12067, EC 1.14.99.60). Catalysed by 3-demethoxyubiquinol 3-hydroxylase: COQ7.
Cob(II)yrinate a,c diamide => Adenosyl cobyrinate a,c diamide. 2 ATP + 2 Cob(II)yrinate a,c diamide + [Reduced NADPH---hemoprotein reductase] <=> 2 Triphosphate + 2 Adenosyl cobyrinate a,c diamide + [Oxidized NADPH---hemoprotein reductase] (R12184, EC 2.5.1.17). Catalysed by cob(I)alamin adenosyltransferase: MMAB (101530549).
D-Fructose 6-phosphate => D-Mannose 6-phosphate. D-Mannose 6-phosphate <=> D-Fructose 6-phosphate (R00772, EC 5.3.1.8). Catalysed by mannose-6-phosphate isomerase: MPI (101530230).
D-Mannose 6-phosphate <=> D-Mannose 1-phosphate (R01818, EC 5.4.2.8). Catalysed by phosphomannomutase: PMM1 (101516672), PMM2 (101526811).
D-Mannose 1-phosphate => GDP-mannose. GTP + D-Mannose 1-phosphate <=> Diphosphate + GDP-mannose (R00885, EC 2.7.7.13). Catalysed by mannose-1-phosphate guanylyltransferase: GMPPB (101527628), GMPPA (101533453).
Dihydropteroate => Dihydrofolate. ATP + Dihydropteroate + L-Glutamate <=> ADP + Orthophosphate + Dihydrofolate (R02237, EC 6.3.2.17). Catalysed by folylpolyglutamate synthase: FPGS (101531376).
Dihydrofolate <=> Tetrahydrofolate. Tetrahydrofolate + NAD+ <=> Dihydrofolate + NADH + H+ (R00936, EC 1.5.1.3). Catalysed by dihydrofolate reductase: DHFR (101522551).
Dihydrofolate <=> Tetrahydrofolate. Tetrahydrofolate + NADP+ <=> Dihydrofolate + NADPH + H+ (R00939, EC 1.5.1.3). Catalysed by dihydrofolate reductase: DHFR.
2-Oxo-3-hydroxy-4-phosphobutanoate <=> O-Phospho-4-hydroxy-L-threonine. O-Phospho-4-hydroxy-L-threonine + 2-Oxoglutarate <=> 2-Oxo-3-hydroxy-4-phosphobutanoate + L-Glutamate (R05085, EC 2.6.1.52). Catalysed by phosphoserine aminotransferase: PSAT1 (101517258).
Pyridoxine phosphate => Pyridoxal phosphate. Pyridoxine phosphate + Oxygen <=> Hydrogen peroxide + Pyridoxal phosphate (R00278, EC 1.4.3.5). Catalysed by pyridoxamine 5'-phosphate oxidase: PNPO (101519377).
Thiamin monophosphate => Thiamine. Thiamin monophosphate + H2O <=> Thiamine + Orthophosphate (R02135, EC 3.1.3.1). Catalysed by alkaline phosphatase: 101521434, 101521666, ALPL (101533590).
Thiamine => Thiamin diphosphate. ATP + Thiamine <=> AMP + Thiamin diphosphate (R00619, EC 2.7.6.2). Catalysed by thiamine pyrophosphokinase: TPK1 (101530735).
L-Valine <=> 3-Methyl-2-oxobutanoic acid. L-Valine + 2-Oxoglutarate <=> 3-Methyl-2-oxobutanoic acid + L-Glutamate (R01214, EC 2.6.1.42). Catalysed by branched-chain amino acid aminotransferase: BCAT1 (101524651), BCAT2 (101533136).
3-Aminopropanal => beta-Alanine. 3-Aminopropanal + NAD+ + H2O <=> beta-Alanine + NADH + H+ (R00904, EC 1.2.1.3). Catalysed by aldehyde dehydrogenase (NAD+): ALDH1B1 (101523911), ALDH3A2 (101525967), ALDH2 (101531692).
7,8-Dihydroneopterin 3'-triphosphate => 7,8-Dihydroneopterin. 7,8-Dihydroneopterin 3'-triphosphate + 3 H2O <=> 7,8-Dihydroneopterin + 3 Orthophosphate (R04620, EC 3.1.3.1). Catalysed by alkaline phosphatase: 101521434, 101521666, ALPL.
Phylloquinol => Vitamin K1 epoxide. Gla protein + Vitamin K1 epoxide + H2O <=> Gla protein precursor + Phylloquinol + CO2 + Oxygen (R05144, EC 4.1.1.90). Catalysed by vitamin K-dependent gamma-carboxylase: GGCX (101522968).
Vitamin K1 epoxide => Phylloquinone. Phylloquinone + Oxidized dithiothreitol + H2O <=> Vitamin K1 epoxide + Dithiothreitol (R03511, EC 1.17.4.4). Catalysed by vitamin-K-epoxide reductase (warfarin-sensitive): VKORC1L1 (101519736), 101520237, VKORC1 (101524326).
Phylloquinone => Phylloquinol. Phylloquinone + NADH + H+ <=> Phylloquinol + NAD+ (R03816, EC 1.6.5.2). Catalysed by NAD(P)H dehydrogenase (quinone): NQO1 (101517642).
Heme => Heme O. Heme + H2O + trans,trans-Farnesyl diphosphate <=> Heme O + Diphosphate (R07411, EC 2.5.1.141). Catalysed by heme o synthase: 101529893.
Heme O => Heme A. Heme O + H2O + 2 Acceptor <=> Heme A + 2 Reduced acceptor (R07412, EC 1.17.99.9). Catalysed by heme a synthase: COX15 (101532752).
GTP => 7,8-Dihydroneopterin 3'-triphosphate. GTP + H2O <=> 7,8-Dihydroneopterin 3'-triphosphate + Formate (R00424, EC 3.5.4.16). Catalysed by GTP cyclohydrolase IA: GCH1 (101533886).
7,8-Dihydroneopterin 3'-triphosphate => 6-Pyruvoyltetrahydropterin. 7,8-Dihydroneopterin 3'-triphosphate <=> 6-Pyruvoyltetrahydropterin + Triphosphate (R04286, EC 4.2.3.12). Catalysed by 6-pyruvoyltetrahydropterin/6-carboxytetrahydropterin synthase: PTS (101519681).
6-Pyruvoyltetrahydropterin => Tetrahydrobiopterin. Tetrahydrobiopterin + 2 NADP+ <=> 6-Pyruvoyltetrahydropterin + 2 NADPH + 2 H+ (R08208, EC 1.1.1.153). Catalysed by sepiapterin reductase: SPR (101516736).
Menaquinol => 2,3-Epoxymenaquinone. 2,3-Epoxymenaquinone + Gla protein + H2O <=> Menaquinol + Gla protein precursor + CO2 + Oxygen (R09991, EC 4.1.1.90). Catalysed by vitamin K-dependent gamma-carboxylase: GGCX.
2,3-Epoxymenaquinone => Menaquinone. 2,3-Epoxymenaquinone + Dithiothreitol <=> Menaquinone + Oxidized dithiothreitol + H2O (R09992, EC 1.17.4.4). Catalysed by vitamin-K-epoxide reductase (warfarin-sensitive): VKORC1L1, 101520237, VKORC1.
Menaquinone => Menaquinol. Menaquinone + H+ + NADH <=> Menaquinol + NAD+ (R02964, EC 1.6.5.2). Catalysed by NAD(P)H dehydrogenase (quinone): NQO1.
NAD+ => NADP+. ATP + NAD+ <=> ADP + NADP+ (R00104, EC 2.7.1.23). Catalysed by NAD+ kinase: NADK2 (101531335), NADK (101531638).
Dihydrofolate <=> Folate. Dihydrofolate + NAD+ <=> Folate + NADH + H+ (R02235, EC 1.5.1.3). Catalysed by dihydrofolate reductase: DHFR.
Folate => Tetrahydrofolate. Tetrahydrofolate + 2 NAD+ <=> Folate + 2 NADH + 2 H+ (R00937, EC 1.5.1.3). Catalysed by dihydrofolate reductase: DHFR.
Tetrahydrofolate <=> THF-L-glutamate. ATP + Tetrahydrofolate + L-Glutamate <=> ADP + Orthophosphate + THF-L-glutamate (R00942, EC 6.3.2.17). Catalysed by folylpolyglutamate synthase: FPGS.
Folate => Tetrahydrofolate. Tetrahydrofolate + 2 NADP+ <=> Folate + 2 NADPH + 2 H+ (R00940, EC 1.5.1.3). Catalysed by dihydrofolate reductase: DHFR.
Dihydrofolate <=> Folate. Dihydrofolate + NADP+ <=> Folate + NADPH + H+ (R02236, EC 1.5.1.3). Catalysed by dihydrofolate reductase: DHFR.
Enzyme N6-(dihydrolipoyl)lysine <=> Enzyme N6-(lipoyl)lysine. Enzyme N6-(dihydrolipoyl)lysine + NAD+ <=> Enzyme N6-(lipoyl)lysine + NADH + H+ (R07618, EC 1.8.1.4). Catalysed by dihydrolipoyl dehydrogenase: DLD (101531939).
beta-Carotene => Retinal. beta-Carotene + Oxygen <=> 2 Retinal (R00032, EC 1.13.11.63). Catalysed by beta-carotene 15,15'-dioxygenase: BCO1 (101525901).
Pyridoxal <=> Pyridoxal phosphate. Pyridoxal phosphate + H2O <=> Pyridoxal + Orthophosphate (R00173, EC 3.1.3.74). Catalysed by pyridoxal phosphatase: PDXP (101529705); pyridoxal phosphate phosphatase PHOSPHO2: PHOSPHO2 (101536714).
Pyridoxal <=> Pyridoxal phosphate. ATP + Pyridoxal <=> ADP + Pyridoxal phosphate (R00174, EC 2.7.1.35). Catalysed by pyridoxine kinase: PDXK (101536281).
L-Methionine => S-Adenosyl-L-methionine. Orthophosphate + Diphosphate + S-Adenosyl-L-methionine <=> ATP + L-Methionine + H2O (R00177, EC 2.5.1.6). Catalysed by S-adenosylmethionine synthetase: MAT2B (101518554), MAT1A (101518860), MAT2A (101522732).
Nicotinate => Nicotinate D-ribonucleotide. Nicotinate D-ribonucleotide + Diphosphate + ADP + Orthophosphate <=> Nicotinate + 5-Phospho-alpha-D-ribose 1-diphosphate + ATP + H2O + H+ (R01724, EC 6.3.4.21). Catalysed by nicotinate phosphoribosyltransferase: NAPRT (101520642).
Cob(I)alamin => Cobamide coenzyme. ATP + Cob(I)alamin <=> Triphosphate + Cobamide coenzyme (R01492, EC 2.5.1.17). Catalysed by cob(I)alamin adenosyltransferase: MMAB.
Pyridoxine <=> Pyridoxine phosphate. ATP + Pyridoxine <=> ADP + Pyridoxine phosphate (R01909, EC 2.7.1.35). Catalysed by pyridoxine kinase: PDXK.
Pyridoxine <=> Pyridoxine phosphate. Pyridoxine + Orthophosphate <=> Pyridoxine phosphate + H2O (R01911, EC 3.1.3.74). Catalysed by pyridoxal phosphatase: PDXP; pyridoxal phosphate phosphatase PHOSPHO2: PHOSPHO2.
3-(4-Hydroxyphenyl)pyruvate => Homogentisate. 3-(4-Hydroxyphenyl)pyruvate + Oxygen <=> Homogentisate + CO2 (R02521, EC 1.13.11.27). Catalysed by 4-hydroxyphenylpyruvate dioxygenase: HPD (101517193).
L-Cysteine => [Enzyme]-S-sulfanylcysteine. [Enzyme]-cysteine + L-Cysteine <=> [Enzyme]-S-sulfanylcysteine + L-Alanine (R07460, EC 2.8.1.7). Catalysed by cysteine desulfurase: NFS1 (101532135).
Retinol <=> Retinal. Retinol + NADP+ <=> Retinal + NADPH + H+ (R08379, EC 1.1.1.300). Catalysed by short-chain dehydrogenase/reductase 3: DHRS3 (101527011); retinol dehydrogenase 11: RDH11 (101520987); retinol dehydrogenase 12: RDH12 (101520742); retinol dehydrogenase 13: RDH13 (101534173).
7,8-Dihydrobiopterin => Tetrahydrobiopterin. Tetrahydrobiopterin + NADP+ <=> 7,8-Dihydrobiopterin + NADPH + H+ (R11765, EC 1.5.1.3). Catalysed by dihydrofolate reductase: DHFR.
THF-polyglutamate <=> THF-polyglutamate. ATP + THF-polyglutamate(n) + L-Glutamate <=> ADP + Orthophosphate + THF-polyglutamate(n+1) (R04241, EC 6.3.2.17). Catalysed by folylpolyglutamate synthase: FPGS.
THF-polyglutamate => Tetrahydrofolate. THF-polyglutamate + (n-1) H2O <=> Tetrahydrofolate + (n-1) L-Glutamate (R04242, EC 3.4.19.9). Catalysed by gamma-glutamyl hydrolase: GGH (101527903).

Modules complete in this genome:
Ubiquinone biosynthesis, eukaryotes, 4-hydroxybenzoate + polyprenyl-PP => ubiquinone (M00128)
Ascorbate biosynthesis, animals, glucose-1P => ascorbate (M00129)
Adenine ribonucleotide biosynthesis, IMP => ADP,ATP (M00049)
Pyrimidine ribonucleotide biosynthesis, UMP => UDP/UTP,CDP/CTP (M00052)
C1-unit interconversion, eukaryotes (M00141)
Glutathione biosynthesis, glutamate => glutathione (M00118)
Coenzyme A biosynthesis, pantothenate => CoA (M00120)
Heme biosynthesis, animals and fungi, glycine => heme (M00868)
Tetrahydrobiopterin biosynthesis, GTP => BH4 (M00842)
Lipoic acid biosynthesis, eukaryotes, octanoyl-ACP => dihydrolipoyl-H (M00882)
Lipoic acid biosynthesis, animals and bacteria, octanoyl-ACP => dihydrolipoyl-H => dihydrolipoyl-E2 (M00883)
Molybdenum cofactor biosynthesis, GTP => molybdenum cofactor (M00880)
NAD biosynthesis, tryptophan => quinolinate => NAD (M00912)
